Fatty acid synthesis in Escherichia coli FDA505 (part 1 of 2)
Subsystem of AGORA2 Escherichia coli FDA505, a genome-scale metabolic model of Escherichia coli FDA505, version 2.01. It holds 132 reactions and 13 genes.

1. 10-methyl-trans-undec-2-enoyl-ACPNAD+ oxidoreductase (A-specific) (EAR10M11x), EC 1.3.1.9
   10-methyl-trans-undec-2-enoyl-ACP + proton + Nicotinamide adenine dinucleotide - reduced → 10-methyl-undecanoyl-ACP + Nicotinamide adenine dinucleotide  (cytosol)
   Genes: ECFDA505_RS16090
   MetaNetX MNXR27722

2. 10-methyl-undecanoyl-ACPmalonyl-[acyl-carrier-protein] C-acyltransferase (decarboxylating) (3OAS10M11), EC 2.3.1.41
   10-methyl-undecanoyl-ACP + proton + Malonyl-[acyl-carrier protein] → 12-methyl-3-oxo-tridecanoyl-ACP + acyl carrier protein + Carbon dioxide  (cytosol)
   Genes: ECFDA505_RS17965 and (ECFDA505_RS18720 or ECFDA505_RS17945)
   MetaNetX MNXR47572

3. 12-methyl-3-oxo-tridecanoyl-ACPNADP+ oxidoreductase (3OAR12M13), EC 1.1.1.100
   12-methyl-3-oxo-tridecanoyl-ACP + proton + Nicotinamide adenine dinucleotide phosphate - reduced ⇌ 12-methyl-3-hydroxy-tridecanoyl-ACP + Nicotinamide adenine dinucleotide phosphate  (cytosol)
   Genes: ECFDA505_RS17955 or ECFDA505_RS18740
   MetaNetX MNXR27700

4. Fatty-acyl-ACP synthase (n-C14:0ACP), reversed (FAS140ACPrev)
   acyl carrier protein + Carbon dioxide + Water + Myristoyl-ACP (n-C14:0ACP) + 2 Nicotinamide adenine dinucleotide phosphate → Dodecanoyl-ACP (n-C12:0ACP) + 3 proton + Malonyl-[acyl-carrier protein] + 2 Nicotinamide adenine dinucleotide phosphate - reduced  (cytosol)
   MetaNetX MNXR55397

5. 3-oxoacyl-[acyl-carrier-protein] synthase (n-C14:0) (3OAS140), EC 2.3.1.41
   Dodecanoyl-ACP (n-C12:0ACP) + proton + Malonyl-[acyl-carrier protein] → 3-Oxotetradecanoyl-[acyl-carrier protein] + acyl carrier protein + Carbon dioxide  (cytosol)
   Genes: (ECFDA505_RS17965 and (ECFDA505_RS17945 or ECFDA505_RS18720)) or ECFDA505_RS10675
   MetaNetX MNXR81382

6. 3-oxoacyl-[acyl-carrier-protein] reductase (n-C14:0) (3OAR140), EC 1.1.1.100
   3-Oxotetradecanoyl-[acyl-carrier protein] + proton + Nicotinamide adenine dinucleotide phosphate - reduced ⇌ (R)-3-Hydroxytetradecanoyl-[acyl-carrier protein] + Nicotinamide adenine dinucleotide phosphate  (cytosol)
   Genes: ECFDA505_RS17955 or ECFDA505_RS18740
   MetaNetX MNXR68185

7. 3-hydroxyacyl-[acyl-carrier-protein] dehydratase (n-C14:0) (3HAD140), EC 4.2.1.59
   (R)-3-Hydroxytetradecanoyl-[acyl-carrier protein] → Water + trans-Tetradec-2-enoyl-[acyl-carrier protein]  (cytosol)
   MetaNetX MNXR68170

8. enoyl-[acyl-carrier-protein] reductase (NADH) (n-C14:0) (EAR140x), EC 1.3.1.9
   proton + Nicotinamide adenine dinucleotide - reduced + trans-Tetradec-2-enoyl-[acyl-carrier protein] → Myristoyl-ACP (n-C14:0ACP) + Nicotinamide adenine dinucleotide  (cytosol)
   Genes: ECFDA505_RS16090
   MetaNetX MNXR68773

9. 3-oxoacyl-[acyl-carrier-protein] synthase (n-C16:0) (3OAS160), EC 2.3.1.41
   proton + Malonyl-[acyl-carrier protein] + Myristoyl-ACP (n-C14:0ACP) → 3-Oxohexadecanoyl-[acyl-carrier protein] + acyl carrier protein + Carbon dioxide  (cytosol)
   Genes: (ECFDA505_RS17965 and (ECFDA505_RS17945 or ECFDA505_RS18720)) or ECFDA505_RS10675
   MetaNetX MNXR81383

10. 3-oxoacyl-[acyl-carrier-protein] reductase (n-C16:0) (3OAR160), EC 1.1.1.100
   3-Oxohexadecanoyl-[acyl-carrier protein] + proton + Nicotinamide adenine dinucleotide phosphate - reduced ⇌ R-3-hydroxypalmitoyl-[acyl-carrier protein] + Nicotinamide adenine dinucleotide phosphate  (cytosol)
   Genes: ECFDA505_RS18740 or ECFDA505_RS17955
   MetaNetX MNXR68186

11. 3-hydroxyacyl-[acyl-carrier-protein] dehydratase (n-C16:0) (3HAD160), EC 4.2.1.59
   R-3-hydroxypalmitoyl-[acyl-carrier protein] → Water + trans-Hexadec-2-enoyl-[acyl-carrier protein]  (cytosol)
   MetaNetX MNXR68172

12. enoyl-[acyl-carrier-protein] reductase (NADH) (n-C16:0) (EAR160x), EC 1.3.1.9
   proton + Nicotinamide adenine dinucleotide - reduced + trans-Hexadec-2-enoyl-[acyl-carrier protein] → Nicotinamide adenine dinucleotide + Palmitoyl-ACP (n-C16:0ACP)  (cytosol)
   Genes: ECFDA505_RS16090
   MetaNetX MNXR74372

13. 3-oxoacyl-[acyl-carrier-protein] synthase (n-C18:0) (3OAS180), EC 2.3.1.41
   proton + Malonyl-[acyl-carrier protein] + Palmitoyl-ACP (n-C16:0ACP) → 3-Oxooctadecanoyl-[acyl-carrier protein] + acyl carrier protein + Carbon dioxide  (cytosol)
   Genes: ECFDA505_RS17965 and (ECFDA505_RS18720 or ECFDA505_RS17945)
   MetaNetX MNXR79893

14. 3-oxoacyl-[acyl-carrier-protein] reductase (n-C18:0) (3OAR180), EC 1.1.1.100
   3-Oxooctadecanoyl-[acyl-carrier protein] + proton + Nicotinamide adenine dinucleotide phosphate - reduced ⇌ (R)-3-Hydroxyoctadecanoyl-[acyl-carrier protein] + Nicotinamide adenine dinucleotide phosphate  (cytosol)
   Genes: ECFDA505_RS18740 or ECFDA505_RS17955
   MetaNetX MNXR27735

15. 3-hydroxyacyl-[acyl-carrier-protein] dehydratase (n-C18:0) (3HAD180), EC 4.2.1.59
   (R)-3-Hydroxyoctadecanoyl-[acyl-carrier protein] → Water + trans-octadec-2-enoyl-[acyl-carrier protein]  (cytosol)
   MetaNetX MNXR27736

16. enoyl-[acyl-carrier-protein] reductase (NADH) (n-C18:0) (EAR180x), EC 1.3.1.9
   proton + Nicotinamide adenine dinucleotide - reduced + trans-octadec-2-enoyl-[acyl-carrier protein] → Nicotinamide adenine dinucleotide + Octadecanoyl-ACP (n-C18:0ACP)  (cytosol)
   Genes: ECFDA505_RS16090
   MetaNetX MNXR27738

17. 3-oxoacyl-[acyl-carrier-protein] synthase (n-C10:0) (3OAS100), EC 2.3.1.41
   proton + Malonyl-[acyl-carrier protein] + Octanoyl-ACP (n-C8:0ACP) → 3-Oxodecanoyl-[acyl-carrier protein] + acyl carrier protein + Carbon dioxide  (cytosol)
   Genes: (ECFDA505_RS17965 and (ECFDA505_RS18720 or ECFDA505_RS17945)) or ECFDA505_RS10675
   MetaNetX MNXR81380

18. 3-oxoacyl-[acyl-carrier-protein] reductase (n-C10:0) (3OAR100), EC 1.1.1.100
   3-Oxodecanoyl-[acyl-carrier protein] + proton + Nicotinamide adenine dinucleotide phosphate - reduced ⇌ (R)-3-Hydroxydecanoyl-[acyl-carrier protein] + Nicotinamide adenine dinucleotide phosphate  (cytosol)
   Genes: ECFDA505_RS17955 or ECFDA505_RS18740
   MetaNetX MNXR68183

19. 3-hydroxyacyl-[acyl-carrier-protein] dehydratase (n-C10:0) (3HAD100), EC 4.2.1.59
   (R)-3-Hydroxydecanoyl-[acyl-carrier protein] → Water + trans-Dec-2-enoyl-[acyl-carrier protein]  (cytosol)
   MetaNetX MNXR68167

20. enoyl-[acyl-carrier-protein] reductase (NADH) (n-C10:0) (EAR100x), EC 1.3.1.9
   proton + Nicotinamide adenine dinucleotide - reduced + trans-Dec-2-enoyl-[acyl-carrier protein] → Decanoyl-ACP (n-C10:0ACP) + Nicotinamide adenine dinucleotide  (cytosol)
   Genes: ECFDA505_RS16090
   MetaNetX MNXR68768

21. 3-oxoacyl-[acyl-carrier-protein] synthase (n-C12:0) (3OAS120), EC 2.3.1.41
   Decanoyl-ACP (n-C10:0ACP) + proton + Malonyl-[acyl-carrier protein] → 3-Oxododecanoyl-[acyl-carrier protein] + acyl carrier protein + Carbon dioxide  (cytosol)
   Genes: ((ECFDA505_RS18720 or ECFDA505_RS17945) and ECFDA505_RS17965) or ECFDA505_RS10675
   MetaNetX MNXR81381

22. 3-oxoacyl-[acyl-carrier-protein] reductase (n-C12:0) (3OAR120), EC 1.1.1.100
   3-Oxododecanoyl-[acyl-carrier protein] + proton + Nicotinamide adenine dinucleotide phosphate - reduced ⇌ (R)-3-Hydroxydodecanoyl-[acyl-carrier protein] + Nicotinamide adenine dinucleotide phosphate  (cytosol)
   Genes: ECFDA505_RS17955 or ECFDA505_RS18740
   MetaNetX MNXR68184

23. 3-hydroxyacyl-[acyl-carrier-protein] dehydratase (n-C12:0) (3HAD120), EC 4.2.1.59
   (R)-3-Hydroxydodecanoyl-[acyl-carrier protein] → Water + trans-Dodec-2-enoyl-[acyl-carrier protein]  (cytosol)
   MetaNetX MNXR68168

24. enoyl-[acyl-carrier-protein] reductase (NADH) (n-C12:0) (EAR120x), EC 1.3.1.9
   proton + Nicotinamide adenine dinucleotide - reduced + trans-Dodec-2-enoyl-[acyl-carrier protein] → Dodecanoyl-ACP (n-C12:0ACP) + Nicotinamide adenine dinucleotide  (cytosol)
   Genes: ECFDA505_RS16090
   MetaNetX MNXR68770

25. 10-methyl-dodecanoyl-ACPmalonyl-[acyl-carrier-protein] C-acyltransferase (decarboxylating) (3OAS10M12), EC 2.3.1.41
   10-methyl-dodecanoyl-ACP + proton + Malonyl-[acyl-carrier protein] → 12-methyl-3-oxo-tetra-decanoyl-ACP + acyl carrier protein + Carbon dioxide  (cytosol)
   Genes: (ECFDA505_RS18720 or ECFDA505_RS17945) and ECFDA505_RS17965
   MetaNetX MNXR47558

26. 12-methyl-3-oxo-tetra-decanoyl-ACPNADP+ oxidoreductase (3OAR12M14), EC 1.1.1.100
   12-methyl-3-oxo-tetra-decanoyl-ACP + proton + Nicotinamide adenine dinucleotide phosphate - reduced ⇌ 12-methyl-3-hydroxy-tetra-decanoyl-ACP + Nicotinamide adenine dinucleotide phosphate  (cytosol)
   Genes: ECFDA505_RS17955 or ECFDA505_RS18740
   MetaNetX MNXR27650

27. 12-methyl-3-hydroxy-tetra-decanoyl-ACP hydro-lyase (3HAD12M14), EC 4.2.1.59
   12-methyl-3-hydroxy-tetra-decanoyl-ACP → 12-methyl-trans-tetra-dec-2-enoyl-ACP + Water  (cytosol)
   MetaNetX MNXR27651

28. 12-methyl-trans-tetra-dec-2-enoyl-ACPNAD+ oxidoreductase (A-specific) (EAR12M14x), EC 1.3.1.9
   12-methyl-trans-tetra-dec-2-enoyl-ACP + proton + Nicotinamide adenine dinucleotide - reduced → 12-methyl-tetra-decanoyl-ACP + Nicotinamide adenine dinucleotide  (cytosol)
   Genes: ECFDA505_RS16090
   MetaNetX MNXR27711

29. 12-methyl-tetra-decanoyl-ACPmalonyl-[acyl-carrier-protein] C-acyltransferase (decarboxylating) (3OAS12M14), EC 2.3.1.41
   12-methyl-tetra-decanoyl-ACP + proton + Malonyl-[acyl-carrier protein] → 14-methyl-3-oxo-hexa-decanoyl-ACP + acyl carrier protein + Carbon dioxide  (cytosol)
   Genes: ECFDA505_RS17965 and (ECFDA505_RS17945 or ECFDA505_RS18720)
   MetaNetX MNXR47559

30. 14-methyl-3-oxo-hexa-decanoyl-ACPNADP+ oxidoreductase (3OAR14M16), EC 1.1.1.100
   14-methyl-3-oxo-hexa-decanoyl-ACP + proton + Nicotinamide adenine dinucleotide phosphate - reduced ⇌ 14-methyl-3-hydroxy-hexa-decanoyl-ACP + Nicotinamide adenine dinucleotide phosphate  (cytosol)
   Genes: ECFDA505_RS17955 or ECFDA505_RS18740
   MetaNetX MNXR27654

31. 14-methyl-3-hydroxy-hexa-decanoyl-ACP hydro-lyase (3HAD14M16), EC 4.2.1.59
   14-methyl-3-hydroxy-hexa-decanoyl-ACP → 14-methyl-trans-hexa-dec-2-enoyl-ACP + Water  (cytosol)
   MetaNetX MNXR27655

32. 14-methyl-trans-hexa-dec-2-enoyl-ACPNAD+ oxidoreductase (A-specific) (EAR14M16x), EC 1.3.1.9
   14-methyl-trans-hexa-dec-2-enoyl-ACP + proton + Nicotinamide adenine dinucleotide - reduced → 14-methyl-hexa-decanoyl-ACP + Nicotinamide adenine dinucleotide  (cytosol)
   Genes: ECFDA505_RS16090
   MetaNetX MNXR27712

33. 11-methyl-dodecanoyl-ACPmalonyl-[acyl-carrier-protein] C-acyltransferase (decarboxylating) (3OAS11M12), EC 2.3.1.41
   11-methyl-dodecanoyl-ACP + proton + Malonyl-[acyl-carrier protein] → 13-methyl-3-oxo-tetra-decanoyl-ACP + acyl carrier protein + Carbon dioxide  (cytosol)
   Genes: ECFDA505_RS17965 and (ECFDA505_RS17945 or ECFDA505_RS18720)
   MetaNetX MNXR47565

34. 13-methyl-3-oxo-tetra-decanoyl-ACPNADP+ oxidoreductase (3OAR13M14), EC 1.1.1.100
   13-methyl-3-oxo-tetra-decanoyl-ACP + proton + Nicotinamide adenine dinucleotide phosphate - reduced ⇌ 13-methyl-3-hydroxy-tetra-decanoyl-ACP + Nicotinamide adenine dinucleotide phosphate  (cytosol)
   Genes: ECFDA505_RS18740 or ECFDA505_RS17955
   MetaNetX MNXR27675

35. 13-methyl-3-hydroxy-tetra-decanoyl-ACP hydro-lyase (3HAD13M14), EC 4.2.1.59
   13-methyl-3-hydroxy-tetra-decanoyl-ACP → 13-methyl-trans-tetra-dec-2-enoyl-ACP + Water  (cytosol)
   MetaNetX MNXR27676

36. 13-methyl-trans-tetra-dec-2-enoyl-ACPNAD+ oxidoreductase (A-specific) (EAR13M14x), EC 1.3.1.9
   13-methyl-trans-tetra-dec-2-enoyl-ACP + proton + Nicotinamide adenine dinucleotide - reduced → 13-methyl-tetra-decanoyl-ACP + Nicotinamide adenine dinucleotide  (cytosol)
   Genes: ECFDA505_RS16090
   MetaNetX MNXR27717

37. 13-methyl-tetra-decanoyl-ACPmalonyl-[acyl-carrier-protein] C-acyltransferase (decarboxylating) (3OAS13M14), EC 2.3.1.41
   13-methyl-tetra-decanoyl-ACP + proton + Malonyl-[acyl-carrier protein] → 15-methyl-3-oxo-hexa-decanoyl-ACP + acyl carrier protein + Carbon dioxide  (cytosol)
   Genes: (ECFDA505_RS18720 or ECFDA505_RS17945) and ECFDA505_RS17965
   MetaNetX MNXR47566

38. 15-methyl-3-oxo-hexa-decanoyl-ACPNADP+ oxidoreductase (3OAR15M16), EC 1.1.1.100
   15-methyl-3-oxo-hexa-decanoyl-ACP + proton + Nicotinamide adenine dinucleotide phosphate - reduced ⇌ 15-methyl-3-hydroxy-hexa-decanoyl-ACP + Nicotinamide adenine dinucleotide phosphate  (cytosol)
   Genes: ECFDA505_RS18740 or ECFDA505_RS17955
   MetaNetX MNXR27679

39. 15-methyl-3-hydroxy-hexa-decanoyl-ACP hydro-lyase (3HAD15M16), EC 4.2.1.59
   15-methyl-3-hydroxy-hexa-decanoyl-ACP → 15-methyl-trans-hexa-dec-2-enoyl-ACP + Water  (cytosol)
   MetaNetX MNXR27680

40. 15-methyl-trans-hexa-dec-2-enoyl-ACPNAD+ oxidoreductase (A-specific) (EAR15M16x), EC 1.3.1.9
   15-methyl-trans-hexa-dec-2-enoyl-ACP + proton + Nicotinamide adenine dinucleotide - reduced → 15-methyl-hexa-decanoyl-ACP + Nicotinamide adenine dinucleotide  (cytosol)
   Genes: ECFDA505_RS16090
   MetaNetX MNXR27718

41. 12-methyl-tridecanoyl-ACPmalonyl-[acyl-carrier-protein] C-acyltransferase (decarboxylating) (3OAS12M13), EC 2.3.1.41
   12-methyl-tridecanoyl-ACP + proton + Malonyl-[acyl-carrier protein] → 14-methyl-3-oxo-pentadecanoyl-ACP + acyl carrier protein + Carbon dioxide  (cytosol)
   Genes: (ECFDA505_RS17945 or ECFDA505_RS18720) and ECFDA505_RS17965
   MetaNetX MNXR47573

42. 14-methyl-3-oxo-pentadecanoyl-ACPNADP+ oxidoreductase (3OAR14M15), EC 1.1.1.100
   14-methyl-3-oxo-pentadecanoyl-ACP + proton + Nicotinamide adenine dinucleotide phosphate - reduced ⇌ 14-methyl-3-hydroxy-pentadecanoyl-ACP + Nicotinamide adenine dinucleotide phosphate  (cytosol)
   Genes: ECFDA505_RS18740 or ECFDA505_RS17955
   MetaNetX MNXR27704

43. 2-methylpropionyl-ACPmalonyl-[acyl-carrier-protein] C-acyltransferase (decarboxylating) (3OAS2M3), EC 2.3.1.41
   2-methylpropionyl-ACP,isobutyryl-ACP + proton + Malonyl-[acyl-carrier protein] → 4-methyl-3-oxo-pentanoyl-ACP + acyl carrier protein + Carbon dioxide  (cytosol)
   Genes: ECFDA505_RS17965 and (ECFDA505_RS17945 or ECFDA505_RS18720)
   MetaNetX MNXR47568

44. 4-methyl-3-oxo-pentanoyl-ACPNADP+ oxidoreductase (3OAR4M5), EC 1.1.1.100
   4-methyl-3-oxo-pentanoyl-ACP + proton + Nicotinamide adenine dinucleotide phosphate - reduced ⇌ 4-methyl-3-hydroxy-pentanoyl-ACP + Nicotinamide adenine dinucleotide phosphate  (cytosol)
   Genes: ECFDA505_RS18740 or ECFDA505_RS17955
   MetaNetX MNXR27684

45. 3-methylbutanoyl-ACPmalonyl-[acyl-carrier-protein] C-acyltransferase (decarboxylating) (3OAS3M4), EC 2.3.1.41
   3-methylbutanoyl-ACP,isovaleryl-ACP + proton + Malonyl-[acyl-carrier protein] → 5-methyl-3-oxo-hexanoyl-ACP + acyl carrier protein + Carbon dioxide  (cytosol)
   Genes: (ECFDA505_RS18720 or ECFDA505_RS17945) and ECFDA505_RS17965
   MetaNetX MNXR47561

46. 5-methyl-3-oxo-hexanoyl-ACPNADP+ oxidoreductase (3OAR5M6), EC 1.1.1.100
   5-methyl-3-oxo-hexanoyl-ACP + proton + Nicotinamide adenine dinucleotide phosphate - reduced ⇌ 5-methyl-3-hydroxy-hexanoyl-ACP + Nicotinamide adenine dinucleotide phosphate  (cytosol)
   Genes: ECFDA505_RS17955 or ECFDA505_RS18740
   MetaNetX MNXR27659

47. 5-methyl-3-hydroxy-hexanoyl-ACP hydro-lyase (3HAD5M6), EC 4.2.1.59
   5-methyl-3-hydroxy-hexanoyl-ACP → 5-methyl-trans-hex-2-enoyl-ACP + Water  (cytosol)
   MetaNetX MNXR27660

48. 5-methyl-trans-hex-2-enoyl-ACPNAD+ oxidoreductase (A-specific) (EAR5M6x), EC 1.3.1.9
   5-methyl-trans-hex-2-enoyl-ACP + proton + Nicotinamide adenine dinucleotide - reduced → 5-methyl-hexanoyl-ACP + Nicotinamide adenine dinucleotide  (cytosol)
   Genes: ECFDA505_RS16090
   MetaNetX MNXR27713

49. 5-methyl-hexanoyl-ACPmalonyl-[acyl-carrier-protein] C-acyltransferase (decarboxylating) (3OAS5M6), EC 2.3.1.41
   5-methyl-hexanoyl-ACP + proton + Malonyl-[acyl-carrier protein] → 7-methyl-3-oxo-octanoyl-ACP + acyl carrier protein + Carbon dioxide  (cytosol)
   Genes: ECFDA505_RS17965 and (ECFDA505_RS18720 or ECFDA505_RS17945)
   MetaNetX MNXR47562

50. 7-methyl-3-oxo-octanoyl-ACPNADP+ oxidoreductase (3OAR7M8), EC 1.1.1.100
   7-methyl-3-oxo-octanoyl-ACP + proton + Nicotinamide adenine dinucleotide phosphate - reduced ⇌ 7-methyl-3-hydroxy-octanoyl-ACP + Nicotinamide adenine dinucleotide phosphate  (cytosol)
   Genes: ECFDA505_RS18740 or ECFDA505_RS17955
   MetaNetX MNXR27663

51. 7-methyl-3-hydroxy-octanoyl-ACP hydro-lyase (3HAD7M8), EC 4.2.1.59
   7-methyl-3-hydroxy-octanoyl-ACP → 7-methyl-trans-oct-2-enoyl-ACP + Water  (cytosol)
   MetaNetX MNXR27664

52. 7-methyl-trans-oct-2-enoyl-ACPNAD+ oxidoreductase (A-specific) (EAR7M8x), EC 1.3.1.9
   7-methyl-trans-oct-2-enoyl-ACP + proton + Nicotinamide adenine dinucleotide - reduced → 7-methyl-octanoyl-ACP + Nicotinamide adenine dinucleotide  (cytosol)
   Genes: ECFDA505_RS16090
   MetaNetX MNXR27714

53. 7-methyl-octanoyl-ACPmalonyl-[acyl-carrier-protein] C-acyltransferase (decarboxylating) (3OAS7M8), EC 2.3.1.41
   7-methyl-octanoyl-ACP + proton + Malonyl-[acyl-carrier protein] → 9-methyl-3-oxo-decanoyl-ACP + acyl carrier protein + Carbon dioxide  (cytosol)
   Genes: (ECFDA505_RS18720 or ECFDA505_RS17945) and ECFDA505_RS17965
   MetaNetX MNXR47563

54. 9-methyl-3-oxo-decanoyl-ACPNADP+ oxidoreductase (3OAR9M10), EC 1.1.1.100
   9-methyl-3-oxo-decanoyl-ACP + proton + Nicotinamide adenine dinucleotide phosphate - reduced ⇌ 9-methyl-3-hydroxy-decanoyl-ACP + Nicotinamide adenine dinucleotide phosphate  (cytosol)
   Genes: ECFDA505_RS18740 or ECFDA505_RS17955
   MetaNetX MNXR27667

55. 9-methyl-3-hydroxy-decanoyl-ACP hydro-lyase (3HAD9M10), EC 4.2.1.59
   9-methyl-3-hydroxy-decanoyl-ACP → 9-methyl-trans-dec-2-enoyl-ACP + Water  (cytosol)
   MetaNetX MNXR27668

56. 9-methyl-trans-dec-2-enoyl-ACPNAD+ oxidoreductase (A-specific) (EAR9M10x), EC 1.3.1.9
   9-methyl-trans-dec-2-enoyl-ACP + proton + Nicotinamide adenine dinucleotide - reduced → 9-methyl-decanoyl-ACP + Nicotinamide adenine dinucleotide  (cytosol)
   Genes: ECFDA505_RS16090
   MetaNetX MNXR27715

57. 9-methyl-decanoyl-ACPmalonyl-[acyl-carrier-protein] C-acyltransferase (decarboxylating) (3OAS9M10), EC 2.3.1.41
   9-methyl-decanoyl-ACP + proton + Malonyl-[acyl-carrier protein] → 11-methyl-3-oxo-dodecanoyl-ACP + acyl carrier protein + Carbon dioxide  (cytosol)
   Genes: (ECFDA505_RS18720 or ECFDA505_RS17945) and ECFDA505_RS17965
   MetaNetX MNXR47564

58. 11-methyl-3-oxo-dodecanoyl-ACPNADP+ oxidoreductase (3OAR11M12), EC 1.1.1.100
   11-methyl-3-oxo-dodecanoyl-ACP + proton + Nicotinamide adenine dinucleotide phosphate - reduced ⇌ 11-methyl-3-hydroxy-dodecanoyl-ACP + Nicotinamide adenine dinucleotide phosphate  (cytosol)
   Genes: ECFDA505_RS18740 or ECFDA505_RS17955
   MetaNetX MNXR27671

59. 11-methyl-3-hydroxy-dodecanoyl-ACP hydro-lyase (3HAD11M12), EC 4.2.1.59
   11-methyl-3-hydroxy-dodecanoyl-ACP → 11-methyl-trans-dodec-2-enoyl-ACP + Water  (cytosol)
   MetaNetX MNXR27672

60. 11-methyl-trans-dodec-2-enoyl-ACPNAD+ oxidoreductase (A-specific) (EAR11M12x), EC 1.3.1.9
   11-methyl-trans-dodec-2-enoyl-ACP + proton + Nicotinamide adenine dinucleotide - reduced → 11-methyl-dodecanoyl-ACP + Nicotinamide adenine dinucleotide  (cytosol)
   Genes: ECFDA505_RS16090
   MetaNetX MNXR27716

61. 4-methyl-3-oxo-hexanoyl-ACPmalonyl-[acyl-carrier-protein] C-acyltransferase (decarboxylating) (3OAS4M3O6), EC 2.3.1.41
   2-methylbutanoyl-ACP,2-methylbutyryl-ACP + proton + Malonyl-[acyl-carrier protein] → 4-methyl-3-oxo-hexanoyl-ACP + acyl carrier protein + Carbon dioxide  (cytosol)
   Genes: ECFDA505_RS17965 and (ECFDA505_RS18720 or ECFDA505_RS17945)
   MetaNetX MNXR47554

62. 4-methyl-3-oxo-hexanoyl-ACPNADP+ oxidoreductase (3OAR4M6), EC 1.1.1.100
   4-methyl-3-oxo-hexanoyl-ACP + proton + Nicotinamide adenine dinucleotide phosphate - reduced ⇌ 4-methyl-3-hydroxy-hexanoyl-ACP + Nicotinamide adenine dinucleotide phosphate  (cytosol)
   Genes: ECFDA505_RS17955 or ECFDA505_RS18740
   MetaNetX MNXR27634

63. 4-methyl-3-hydroxy-hexanoyl-ACP hydro-lyase (3HAD4M6), EC 4.2.1.59
   4-methyl-3-hydroxy-hexanoyl-ACP → 4-methyl-trans-hex-2-enoyl-ACP + Water  (cytosol)
   MetaNetX MNXR27635

64. 4-methyl-trans-hex-2-enoyl-ACPNAD+ oxidoreductase (A-specific) (EAR4M6x), EC 1.3.1.9
   4-methyl-trans-hex-2-enoyl-ACP + proton + Nicotinamide adenine dinucleotide - reduced → 4-methyl-hexanoyl-ACP + Nicotinamide adenine dinucleotide  (cytosol)
   Genes: ECFDA505_RS16090
   MetaNetX MNXR27707